One carbon pool by folate in Corynebacterium diphtheriae (strain HC02)
Subsystem of Path2Models BMID000000141571, a genome-scale metabolic model of Corynebacterium diphtheriae (strain HC02). It holds 26 reactions and 25 genes.
The model assigns no subsystems; reactions are grouped by the KEGG pathway of their KEGG reaction, so a group may be only a fragment of its pathway. Arrows are two-way because the pipeline did not curate directions.

- H(+) + (6R)-5,10-methylenetetrahydrofolate + dUMP + NADPH <-> dTMP + NADP(+) + (6S)-5,6,7,8-tetrahydrofolate in the intracellular. 5,10-methylenetetrahydrofolate,NADPH:dUMP C-methyltransferase (EC 2.1.1.148), encoded by CDHC02_1363 or MetaCyc_GI5N_1400_MONOMER.
- (6R)-5,10-methylenetetrahydrofolate + dUMP <-> dTMP + dihydrofolate(2-) in the intracellular. 5,10-Methylenetetrahydrofolate:dUMP C-methyltransferase (EC 2.1.1.45), encoded by CDHC02_0739 or MetaCyc_GI5N_760_MONOMER.
- H(+) + NADH(2-) + dihydrofolate(2-) <-> (6S)-5,6,7,8-tetrahydrofolate + NAD(+) in the intracellular. 5,6,7,8-tetrahydrofolate:NAD+ oxidoreductase (EC 1.5.1.3), encoded by CDHC02_0738.
- H(+) + NADH(2-) + folate <-> dihydrofolate(2-) + NAD(+) in the intracellular. dihydrofolate:NAD+ oxidoreductase (EC 1.5.1.3), encoded by CDHC02_0738.
- H(+) + dihydrofolate(2-) + NADPH <-> NADP(+) + (6S)-5,6,7,8-tetrahydrofolate in the intracellular. 5,6,7,8-tetrahydrofolate:NADP+ oxidoreductase (EC 1.5.1.3), encoded by CDHC02_0738 or MetaCyc_GI5N_760_MONOMER or MetaCyc_GI5N_759_MONOMER.
- H(+) + NADPH + folate <-> dihydrofolate(2-) + NADP(+) in the intracellular. dihydrofolate:NADP+ oxidoreductase (EC 1.5.1.3), encoded by CDHC02_0738.
- H(+) + (6R)-5,10-methylenetetrahydrofolate + NADPH <-> 5-methyltetrahydrofolate(2-) + NADP(+) in the intracellular. 5-methyltetrahydrofolate:NADP+ oxidoreductase (EC 1.5.1.20, 1.7.99.5), encoded by CDHC02_1496.
- L-methionine zwitterion + (6S)-5,6,7,8-tetrahydrofolate <-> homocysteine zwitterion + 5-methyltetrahydrofolate(2-) in the intracellular. 5-Methyltetrahydrofolate:L-homocysteine S-methyltransferase (EC 2.1.1.13, 2.1.1.14), encoded by CDHC02_1167 or CDHC02_2053 or MetaCyc_GI5N_1198_MONOMER.
- H(+) + NADH(2-) + (6R)-5,10-methylenetetrahydrofolate <-> 5-methyltetrahydrofolate(2-) + NAD(+) in the intracellular. 5-methyltetrahydrofolate:NAD+ oxidoreductase (EC 1.5.1.20), encoded by CDHC02_1496 or MetaCyc_GI5N_1533_MONOMER.
- 2 H(+) + 2 reduced ferredoxin + (6R)-5,10-methylenetetrahydrofolate <-> 2 oxidized ferredoxin + 5-methyltetrahydrofolate(2-) in the intracellular. 5-methyltetrahydrofolate:ferredoxin oxidoreductase (EC 1.5.7.1), encoded by CDHC02_1496 or MetaCyc_GI5N_1533_MONOMER.
- H(+) + 5-methyltetrahydrofolate(2-) + dimethyl sulfide <-> trimethylsulfonium + (6S)-5,6,7,8-tetrahydrofolate in the intracellular. Trimethylsulfonium:tetrahydrofolate N-methyltransferase (EC 2.1.1.19), no gene assigned.
- H(+) + N(2)-formyl-N(1)-(5-phospho-D-ribosyl)glycinamide(2-) + (6S)-5,6,7,8-tetrahydrofolate <-> 10-formyltetrahydrofolate(2-) + N(1)-(5-phospho-D-ribosyl)glycinamide(1-) in the intracellular. 10-Formyltetrahydrofolate:5'-phosphoribosylglycinamide formyltransferase (EC 2.1.2.2), encoded by CDHC02_0752 or CDHC02_1959 or CDHC02_0753 or CDHC02_1161 or MetaCyc_GI5N_773_MONOMER or MetaCyc_GI5N_2015_MONOMER.
- 10-formyltetrahydrofolate(2-) + 5-amino-1-(5-phospho-D-ribosyl)imidazole-4-carboxamide(2-) <-> 5-formamido-1-(5-phospho-D-ribosyl)imidazole-4-carboxamide(2-) + (6S)-5,6,7,8-tetrahydrofolate in the intracellular. 10-Formyltetrahydrofolate:5'-phosphoribosyl-5-amino-4-imidazolecarboxamide formyltransferase (EC 2.1.2.3), encoded by CDHC02_0753 or CDHC02_0752 or CDHC02_1161 or CDHC02_1959 or MetaCyc_GI5N_774_MONOMER.
- (6R)-5,10-methylenetetrahydrofolate + H2O + glycine <-> L-serine + (6S)-5,6,7,8-tetrahydrofolate in the intracellular. 5,10-Methylenetetrahydrofolate:glycine hydroxymethyltransferase (EC 2.1.2.1), encoded by CDHC02_0838 or MetaCyc_GI5N_861_MONOMER.
- H2O + N(1)-(5-phospho-D-ribosyl)glycinamide(1-) + (6R)-5,10-methenyltetrahydrofolate <-> 2 H(+) + N(2)-formyl-N(1)-(5-phospho-D-ribosyl)glycinamide(2-) + (6S)-5,6,7,8-tetrahydrofolate in the intracellular. R04326 (EC 2.1.2.2), encoded by CDHC02_0752 or CDHC02_1959.
- (6S)-5,6,7,8-tetrahydrofolate + N-formylmethionyl-tRNA(fMet) <-> 10-formyltetrahydrofolate(2-) + Met-tRNA(Met) in the intracellular. 10-Formyltetrahydrofolate:L-methionyl-tRNA N-formyltransferase (EC 2.1.2.9), encoded by CDHC02_1228.
- H2O + (6R)-5,10-methenyltetrahydrofolate <-> H(+) + 10-formyltetrahydrofolate(2-) in the intracellular. 5,10-Methenyltetrahydrofolate 5-hydrolase (decyclizing) (EC 3.5.4.9, 6.3.4.3), encoded by CDHC02_0563 or MetaCyc_GI5N_579_MONOMER.
- ATP + formate + (6S)-5,6,7,8-tetrahydrofolate <-> 10-formyltetrahydrofolate(2-) + ADP + phosphate in the intracellular. Formate:tetrahydrofolate ligase (ADP-forming) (EC 3.5.4.9, 6.3.4.3), encoded by CDHC02_1161 or CDHC02_0752 or CDHC02_0753 or CDHC02_1959 or MetaCyc_GI5N_1192_MONOMER.
- H2O + 10-formyltetrahydrofolate(2-) <-> H(+) + formate + (6S)-5,6,7,8-tetrahydrofolate in the intracellular. 10-Formyltetrahydrofolate amidohydrolase (EC 3.5.1.10), no gene assigned.
- 2 H(+) + 2 NADH(2-) + folate <-> (6S)-5,6,7,8-tetrahydrofolate + 2 NAD(+) in the intracellular. 5,6,7,8-tetrahydrofolate:NAD+ oxidoreductase (EC 1.5.1.3), encoded by CDHC02_0738.
- (6R)-5,10-methylenetetrahydrofolate + NAD(+) <-> NADH(2-) + (6R)-5,10-methenyltetrahydrofolate in the intracellular. 5,10-methylenetetrahydrofolate:NAD+ oxidoreductase (EC 1.5.1.15, 1.5.1.5), encoded by CDHC02_0563 or MetaCyc_GI5N_579_MONOMER.
- (6R)-5,10-methylenetetrahydrofolate + NADP(+) <-> (6R)-5,10-methenyltetrahydrofolate + NADPH in the intracellular. 5,10-methylenetetrahydrofolate:NADP+ oxidoreductase (EC 1.5.1.5), encoded by CDHC02_0563 or MetaCyc_GI5N_579_MONOMER.
- H(+) + ATP + 5-Formyltetrahydrofolate <-> H(+) + (6R)-5,10-methenyltetrahydrofolate + ADP + phosphate in the intracellular. 5-Formyltetrahydrofolate cyclo-ligase (ADP-forming) (EC 6.3.3.2), encoded by CDHC02_0774.
- 2 H(+) + 2 NADPH + folate <-> 2 NADP(+) + (6S)-5,6,7,8-tetrahydrofolate in the intracellular. 5,6,7,8-tetrahydrofolate:NADP+ oxidoreductase (EC 1.5.1.3), encoded by CDHC02_0738.
- D-alanine zwitterion + (6R)-5,10-methylenetetrahydrofolate + H2O <-> 2-methylserine zwitterion + (6S)-5,6,7,8-tetrahydrofolate in the intracellular. 5,10-Methylenetetrahydrofolate:D-alanine 2-hydroxymethyltransferase (EC 2.1.2.7), encoded by CDHC02_0838.
- NH4(+) + dihydrolipoylprotein + (6R)-5,10-methylenetetrahydrofolate <-> (6S)-5,6,7,8-tetrahydrofolate + S(8)-aminomethyldihydrolipoylprotein in the intracellular. S-aminomethyldihydrolipoylprotein:(6S)-tetrahydrofolate aminomethyltransferase (ammonia-forming) (EC 2.1.2.10), encoded by CDHC02_0838.

Genes: CDHC02_0752, CDHC02_1959, CDHC02_0753, CDHC02_1161, MetaCyc_GI5N_773_MONOMER, MetaCyc_GI5N_2015_MONOMER, MetaCyc_GI5N_774_MONOMER, CDHC02_1363, MetaCyc_GI5N_1400_MONOMER, CDHC02_0739, MetaCyc_GI5N_760_MONOMER, CDHC02_0838, MetaCyc_GI5N_861_MONOMER, CDHC02_1167, CDHC02_2053, MetaCyc_GI5N_1198_MONOMER, CDHC02_0738, MetaCyc_GI5N_759_MONOMER, CDHC02_1496, MetaCyc_GI5N_1533_MONOMER, CDHC02_0563, MetaCyc_GI5N_579_MONOMER, CDHC02_0774, CDHC02_1228, MetaCyc_GI5N_1192_MONOMER